One subsystem of AGORA 1.03 Peptoniphilus harei ACS-146-V-Sch2b, a genome-scale metabolic model of Peptoniphilus harei ACS-146-V-Sch2b: 3 reactions and 1 gene.

reaction | equation | compartment | EC | gene rule | PMID
Myo-Inositol 1-Phosphatase | Water + 1D-myo-inositol 1-phosphate(2-) => myo-inositol + hydrogenphosphate | cytosol | 3.1.3.25 | g.3675.peg.1307 | -
Myo-Inositol 3-Phosphatase | Water + 1D-myo-inositol 3-phosphate(2-) => myo-inositol + hydrogenphosphate | cytosol | 3.1.3.25 | g.3675.peg.1307 | -
Myo-Inositol 4-Phosphatase | Water + 1D-myo-inositol 4-phosphate(2-) => myo-inositol + hydrogenphosphate | cytosol | 3.1.3.25 | g.3675.peg.1307 | -

Subsystem: Inositol phosphate metabolism